One subsystem of Path2Models BMID000000142516, a genome-scale metabolic model of Thermus thermophilus JL-18: 19 reactions and 19 genes.
The model assigns no subsystems; reactions are grouped by the KEGG pathway of their KEGG reaction, so a group may be only a fragment of its pathway. Arrows are two-way because the pipeline did not curate directions.

reaction | equation | compartment | EC | gene rule | PMID
ATP:L-aspartate 4-phosphotransferase | ATP + L-aspartate(1-) <-> 4-phosphonato-L-aspartic acid(2-) + ADP | intracellular | 2.7.2.4 | TtJL18_1542 | -
L-Aspartate-4-semialdehyde:NADP+ oxidoreductase (phosphorylating) | H(+) + 4-phosphonato-L-aspartic acid(2-) + NADPH <-> L-aspartate 4-semialdehyde + NADP(+) + phosphate | intracellular | 1.2.1.11 | TtJL18_1530 | -
L-Homoserine:NAD+ oxidoreductase | H(+) + NADH(2-) + L-aspartate 4-semialdehyde <-> L-homoserine zwitterion + NAD(+) | intracellular | 1.1.1.3 | TtJL18_1589 | -
L-homoserine:NADP+ oxidoreductase | H(+) + L-aspartate 4-semialdehyde + NADPH <-> L-homoserine zwitterion + NADP(+) | intracellular | 1.1.1.3 | TtJL18_1589 | -
LysW-gamma-L-alpha-aminoadipate 6-semialdehyde:NADP+ 6-oxidoreductase (phosphorylating) | H(+) + LysW-gamma-L-alpha-aminoadipyl 6-phosphate + NADPH <-> 2 H(+) + LysW-gamma-L-alpha-aminoadipate 6-semialdehyde + NADP(+) + phosphate | intracellular | 1.2.1.- | TtJL18_1988 | -
LysW-gamma-L-lysine:2-oxoglutarate 6-aminotransferase | H(+) + LysW-gamma-L-lysine + 2-oxoglutarate <-> LysW-gamma-L-alpha-aminoadipate 6-semialdehyde + L-glutamate | intracellular | 2.6.1.- | TtJL18_0289 | -
N-Succinyl-L-2,6-diaminoheptanedioate:2-oxoglutarate amino-transferase | L-2-succinylamino-6-oxoheptanedioate(3-) + L-glutamate <-> N-(3-carboxylatopropionyl)-LL-2,6-diaminopimelate(2-) + 2-oxoglutarate | intracellular | 2.6.1.17 | TtJL18_1120 | -
L-2-aminoadipate:2-oxoglutarate aminotransferase | 2-oxoglutarate + L-2-aminoadipate <-> 2-oxoadipate(2-) + L-glutamate | intracellular | 2.6.1.39 | TtJL18_1669 | -
(1R,2S)-1-hydroxybutane-1,2,4-tricarboxylate:NAD+ oxidoreductase (decarboxylating) | NAD(+) + (1R,2S)-homoisocitrate <-> NADH(2-) + CO(2) + 2-oxoadipate(2-) | intracellular | 1.1.1.286, 1.1.1.87 | TtJL18_0670 | -
acetyl-CoA:2-oxoglutarate C-acetyltransferase (thioester-hydrolysing, carboxymethyl forming) | H2O + 2-oxoglutarate + acetyl-CoA(4-) <-> H(+) + (2R)-homocitrate + CoA | intracellular | 2.3.3.14, 4.1.3.21 | TtJL18_1996 | -
2-Hydroxybutane-1,2,4-tricarboxylate hydro-lyase | H2O + but-1-ene-1,2,4-tricarboxylate <-> (2R)-homocitrate | intracellular | 4.2.1.114, 4.2.1.36, 4.2.1.79 | TtJL18_1992 or TtJL18_1993 or TtJL18_1321 | -
N-Succinyl-LL-2,6-diaminoheptanedioate amidohydrolase | succinate(2-) + (2S,6S)-2,6-diaminopimelic acid dizwitterion <-> N-(3-carboxylatopropionyl)-LL-2,6-diaminopimelate(2-) + H2O | intracellular | 3.5.1.18 | TtJL18_2077 | -
L-aspartate-4-semialdehyde hydro-lyase [adding pyruvate and cyclizing; (2S,4S)-4-hydroxy-2,3,4,5-tetrahydrodipicolinate-forming] | pyruvate + L-aspartate 4-semialdehyde <-> H(+) + H2O + (4S)-4-hydroxy-2,3,4,5-tetrahydro-(2S)-dipicolinate | intracellular | 4.3.3.-, 4.3.3.7 | TtJL18_1095 | -
LysW-gamma-L-lysine carboxypeptidase | H(+) + LysW-gamma-L-lysine + H2O <-> alpha-Aminoadipate carrier protein LysW + L-lysinium(1+) | intracellular | - | TtJL18_0288 | -
LysW:L-2-aminoadipate ligase (ADP-forming) | alpha-Aminoadipate carrier protein LysW + L-2-aminoadipate + ATP <-> LysW-gamma-L-alpha-aminoadipate + ADP + phosphate | intracellular | 6.3.2.- | TtJL18_1989 | -
ATP:LysW-gamma-L-alpha-aminoadipate 6-phosphotransferase | H(+) + LysW-gamma-L-alpha-aminoadipate + ATP <-> LysW-gamma-L-alpha-aminoadipyl 6-phosphate + ADP | intracellular | 2.7.2.- | TtJL18_1987 | -
UDP-N-acetylmuramoyl-L-alanyl-D-glutamyl-meso-2,6-diaminoheptanedioate:D-alanyl-D-alanine ligase(ADP-forming) | H(+) + UDP-N-acetylmuramoyl-L-alanyl-D-glutamyl-6-carboxy-L-lysyl-D-alanyl-D-alanine + ADP + phosphate <-> UDP-N-acetylmuramoyl-L-alanyl-D-gamma-glutamyl-meso-2,6-diaminoheptanedioate(4-) + ATP + D-alanyl-D-alanine | intracellular | 6.3.2.10, 6.3.2.15 | TtJL18_0981 | -
UDP-N-acetylmuramoyl-L-alanyl-D-glutamate:(L)-meso-2,6-diaminoheptanedioate gamma-ligase (ADP-forming) | H(+) + UDP-N-acetylmuramoyl-L-alanyl-D-gamma-glutamyl-meso-2,6-diaminoheptanedioate(4-) + ADP + phosphate <-> ATP + meso-2,6-diaminopimelic acid dizwitterion + UDP-N-acetylmuramoyl-L-alanyl-D-glutamate(4-) | intracellular | 6.3.2.13 | TtJL18_1802 | -
Homoisocitrate hydro-lyase | H2O + but-1-ene-1,2,4-tricarboxylate <-> (1R,2S)-homoisocitrate | intracellular | 4.2.1.114, 4.2.1.36 | TtJL18_1992 or TtJL18_1993 | -

Genes: TtJL18_1542, TtJL18_1530, TtJL18_1589, TtJL18_0288, TtJL18_0289, TtJL18_1988, TtJL18_1987, TtJL18_1989, TtJL18_0981, TtJL18_1095, TtJL18_1120, TtJL18_2077, TtJL18_1669, TtJL18_0670, TtJL18_1992, TtJL18_1993, TtJL18_1996, TtJL18_1802, TtJL18_1321

Subsystem: Lysine biosynthesis